One subsystem of KBase model GCF_000179395.2, a genome-scale metabolic model of Corynebacterium variabile DSM 44702: 16 reactions and 21 genes.
The model file names no subsystems; reactions are grouped by the subsystem or pathway that their identifiers have in BiGG, VMH, KEGG or MetaCyc, so a group may be only a fragment of its pathway.

1. (2S,3S)-3-hydroxy-2-methylbutanoyl-CoA:NAD+ oxidoreductase, EC 1.1.1.178, 1.1.1.35
   NAD + 2-methyl-3-hydroxy-butyryl-CoA <-> NADH + H+ + 2-Methylacetoacetyl-CoA  (cytosol)
   Genes: CVAR_RS05575 and CVAR_RS05530 and CVAR_RS01535
   KEGG R04203

2. acetyl-CoA:propanoyl-CoA 2-C-acetyltransferase, EC 2.3.1.16, 2.3.1.9
   Acetyl-CoA + Propionyl-CoA <-> CoA + 2-Methylacetoacetyl-CoA  (cytosol)
   Genes: CVAR_RS05100 and CVAR_RS01540 and CVAR_RS06580 and CVAR_RS15270 and CVAR_RS10905
   KEGG R00927

3. 2-methylpropanoyl-CoA:enzyme N6-(dihydrolipoyl)lysine S-(2-methylpropanoyl)transferase, EC 2.3.1.168
   Dihydrolipoamide + Isobutyryl-CoA <-> CoA + S-(2-Methylpropionyl)-dihydrolipoamide  (cytosol)
   Genes: CVAR_RS05990
   KEGG R02662

4. (S)-3-Hydroxy-3-methylglutaryl-CoA hydro-lyase (trans-3-methylglutaconyl-CoA-forming), EC 4.2.1.18
   HMG-CoA <-> H2O + 3-Methylglutaconyl-CoA  (cytosol)
   Genes: CVAR_RS03425
   KEGG R02085

5. 3-Methylcrotonoyl-CoA:carbon-dioxide ligase (ADP-forming), EC 6.4.1.4
   ATP + H2CO3 + Dimethylacryloyl-CoA <-> ADP + Phosphate + H+ + 3-Methylglutaconyl-CoA  (cytosol)
   Genes: CVAR_RS10940 or CVAR_RS10945
   KEGG R04138

6. L-Isoleucine:2-oxoglutarate aminotransferase, EC 2.6.1.42
   2-Oxoglutarate + L-Isoleucine <-> L-Glutamate + 3MOP  (cytosol)
   Genes: CVAR_RS06000
   KEGG R02199

7. L-Valine:2-oxoglutarate aminotransferase, EC 2.6.1.42, 2.6.1.6
   2-Oxoglutarate + L-Valine <-> L-Glutamate + 3-Methyl-2-oxobutanoate  (cytosol)
   Genes: CVAR_RS06000
   KEGG R01214

8. L-Leucine:2-oxoglutarate aminotransferase, EC 2.6.1.42, 2.6.1.6, 2.6.1.67
   2-Oxoglutarate + L-Leucine <-> L-Glutamate + 4MOP  (cytosol)
   Genes: CVAR_RS06000
   KEGG R01090

9. (S)-3-Hydroxyisobutyryl-CoA hydro-lyase, EC 4.2.1.17
   H2O + Methacrylyl-CoA <-> (S)-3-Hydroxyisobutyryl-CoA  (cytosol)
   Genes: CVAR_RS10145 and CVAR_RS13245 and CVAR_RS03745 and CVAR_RS03165
   KEGG R04224

10. (S)-3-Hydroxyisobutyryl-CoA hydrolase, EC 3.1.2.4
   H2O + (S)-3-Hydroxyisobutyryl-CoA -> CoA + H+ + 3-Hydroxyisobutyrate  (cytosol)
   Genes: CVAR_RS10655
   KEGG R05064

11. (2S,3S)-3-Hydroxy-2-methylbutanoyl-CoA hydro-liase, EC 4.2.1.17
   2-methyl-3-hydroxy-butyryl-CoA <-> H2O + Tiglyl-CoA  (cytosol)
   Genes: (CVAR_RS10145 and CVAR_RS13245 and CVAR_RS03745 and CVAR_RS03165) or CVAR_RS01535
   KEGG R04204

12. Branched-chain acyl-CoA dehydrogenase, EC 1.3.99.12
   FADH2 + Tiglyl-CoA -> FAD + H+ + 2-Methylbutyryl-CoA  (cytosol)
   Genes: CVAR_RS02670

13. (S)-2-methylbutanoyl-CoA:enzyme N6-(dihydrolipoyl)lysine S-(2-methylbutanoyl)transferase, EC 2.3.1.168
   Dihydrolipoamide + 2-Methylbutyryl-CoA <-> CoA + S-(2-Methylbutanoyl)-dihydrolipoamide-E  (cytosol)
   Genes: CVAR_RS05990
   KEGG R03174

14. 3-Methylbutanoyl-CoA:(acceptor) 2,3-oxidoreductase, EC 1.3.8.4, 1.3.99.10, 1.3.99.3
   FADH2 + Dimethylacryloyl-CoA -> FAD + H+ + Isovaleryl-CoA  (cytosol)
   Genes: CVAR_RS10935
   KEGG R04095

15. 3-methylbutanoyl-CoA:enzyme N6-(dihydrolipoyl)lysine S-(3-methylbutanoyl)transferase, EC 2.3.1.168
   Dihydrolipoamide + Isovaleryl-CoA <-> CoA + S-(3-Methylbutanoyl)-dihydrolipoamide-E  (cytosol)
   Genes: CVAR_RS05990
   KEGG R04097

16. L-Alanine:3-oxopropanoate aminotransferase, EC 2.6.1.18
   L-Alanine + 3-Oxo-2-methylpropanoate <-> Pyruvate + L-3-Amino-isobutyrate  (cytosol)
   Genes: CVAR_RS13925
   KEGG R04187

Subsystem: Valine, leucine and isoleucine degradation